Generated by homology with MetaCyc database (JunGeng/Microbiota-D3): genome-scale metabolic model of Limosilactobacillus fermentum IFO 3956
File Lactobacillus_fermentum_IFO_3956_Metacyc.xml in the GitHub repository JunGeng/Microbiota-D3.
This file was generated using the exportModel function in RAVEN Toolbox 2.0 and OutputSBML in libSBML

The model has 608 reactions, 825 metabolites and 541 genes. Metabolites by compartment: system 825.

Subsystems (reactions, genes):
- Reactions with no subsystem: 213, 207
- tRNA charging: 20, 21
- heterolactic fermentation: 17, 24
- Bifidobacterium shunt: 13, 18
- flavin biosynthesis I (bacteria and plants): 9, 8
- glycolysis III (from glucose): 8, 12
- UDP-N-acetylmuramoyl-pentapeptide biosynthesis II (lysine-containing): 8, 8
- palmitate biosynthesis II (bacteria and plants): 8, 4
- superpathway of glucose and xylose degradation: 7, 10
- flavin biosynthesis III (fungi): 7, 7
- Entner-Doudoroff pathway I: 7, 8
- glycolysis I (from glucose 6-phosphate): 7, 10
- UDP-N-acetylmuramoyl-pentapeptide biosynthesis I (meso-diaminopimelate containing): 7, 7
- type I lipoteichoic acid biosynthesis (S. aureus): 7, 8
- formaldehyde assimilation III (dihydroxyacetone cycle): 7, 8
- superpathway of pyrimidine deoxyribonucleotides de novo biosynthesis (E. coli): 7, 7
- L-arginine biosynthesis II (acetyl cycle): 7, 12
- L-histidine biosynthesis: 6, 8
- purine nucleobases degradation II (anaerobic): 6, 5
- folate transformations II: 6, 4
- gluconeogenesis III: 6, 9
- glycolysis II (from fructose 6-phosphate): 6, 8
- mixed acid fermentation: 6, 7
- UMP biosynthesis III: 6, 11
- L-lysine biosynthesis I: 6, 6
- L-arginine biosynthesis III (via N-acetyl-L-citrulline): 6, 11
- Calvin-Benson-Bassham cycle: 6, 7
- Rubisco shunt: 6, 6
- thiamine salvage IV (yeast): 6, 6
- UDP-N-acetyl-D-glucosamine biosynthesis I: 5, 5
- isoprene biosynthesis II (engineered): 5, 5
- mevalonate pathway I: 5, 5
- inosine-5'-phosphate biosynthesis I: 5, 4
- inosine-5'-phosphate biosynthesis II: 5, 4
- CDP-diacylglycerol biosynthesis III: 5, 5
- gluconeogenesis I: 5, 7
- glycerol degradation to butanol: 5, 6
- glycolysis IV (plant cytosol): 5, 6
- flavin biosynthesis II (archaea): 5, 7
- molybdenum cofactor biosynthesis: 5, 5
- pyrimidine deoxyribonucleotides de novo biosynthesis I: 5, 4
- pyrimidine deoxyribonucleotides biosynthesis from CTP: 5, 5
- superpathway of fermentation (Chlamydomonas reinhardtii): 5, 6
- UMP biosynthesis I: 5, 10
- UMP biosynthesis II: 5, 10
- L-lysine biosynthesis II: 5, 5
- L-lysine biosynthesis III: 5, 5
- L-lysine biosynthesis VI: 5, 5
- UDP-N-acetylmuramoyl-pentapeptide biosynthesis III (meso-diaminopimelate containing): 5, 5
- anhydromuropeptides recycling I: 5, 4
- UDP-N-acetyl-D-glucosamine biosynthesis II: 4, 6
- mevalonate pathway II (archaea): 4, 4
- mevalonate pathway III (archaea): 4, 4
- inosine-5'-phosphate biosynthesis III: 4, 4
- toxoflavin biosynthesis: 4, 4
- purine deoxyribonucleosides salvage: 4, 5
- 5-aminoimidazole ribonucleotide biosynthesis I: 4, 4
- N10-formyl-tetrahydrofolate biosynthesis: 4, 3
- folate transformations I: 4, 3
- formaldehyde assimilation I (serine pathway): 4, 5
- ppGpp biosynthesis: 4, 3
- sucrose biosynthesis II: 4, 6
- stachyose degradation: 4, 4
- sucrose degradation II (sucrose synthase): 4, 5
- D-galactose degradation I (Leloir pathway): 4, 4
- D-galactose degradation V (Leloir pathway): 4, 4
- thiazole biosynthesis II (aerobic bacteria): 4, 5
- pyrimidine deoxyribonucleosides salvage: 4, 4
- pyrimidine deoxyribonucleotides de novo biosynthesis III: 4, 3
- pyrimidine deoxyribonucleotide phosphorylation: 4, 4
- pyrimidine deoxyribonucleotides de novo biosynthesis IV: 4, 4
- coenzyme A biosynthesis I (prokaryotic): 4, 3
- L-cysteine biosynthesis VI (from L-methionine): 4, 6
- L-arginine biosynthesis I (via L-ornithine): 4, 9
- L-arginine biosynthesis IV (archaebacteria): 4, 9
- acetylene degradation: 4, 5
- ethanolamine utilization: 4, 5
- L-ornithine biosynthesis I: 4, 4
- type IV lipoteichoic acid biosynthesis (S. pneumoniae): 4, 4
- (5Z)-dodecenoate biosynthesis I: 4, 4
- formaldehyde assimilation II (assimilatory RuMP Cycle): 4, 4
- pentose phosphate pathway (non-oxidative branch): 4, 4
- 1-butanol autotrophic biosynthesis (engineered): 4, 4
- gluconeogenesis II (Methanobacterium thermoautotrophicum): 4, 6
- glycolysis V (Pyrococcus): 4, 6
- thiamine formation from pyrithiamine and oxythiamine (yeast): 4, 4
- all-trans-farnesol biosynthesis: 3, 2
- bisabolene biosynthesis (engineered): 3, 2
- methylerythritol phosphate pathway I: 3, 4
- methylerythritol phosphate pathway II: 3, 4
- trans, trans-farnesyl diphosphate biosynthesis: 3, 2
- guanosine ribonucleotides de novo biosynthesis: 3, 4
- purine nucleobases degradation I (anaerobic): 3, 3
- stellatic acid biosynthesis: 3, 1
- 5-aminoimidazole ribonucleotide biosynthesis II: 3, 3
- superpathway of 5-aminoimidazole ribonucleotide biosynthesis: 3, 3
- CDP-diacylglycerol biosynthesis II: 3, 3
- L-citrulline biosynthesis: 3, 3
- L-proline biosynthesis I: 3, 3
- L-proline biosynthesis III: 3, 3
- 1,3-propanediol biosynthesis (engineered): 3, 6
- UDP-N-acetyl-D-galactosamine biosynthesis II: 3, 5
- sucrose degradation III (sucrose invertase): 3, 5
- formaldehyde oxidation I: 3, 4
- pentose phosphate pathway (oxidative branch) I: 3, 3
- Entner-Doudoroff pathway II (non-phosphorylative): 3, 3
- sucrose biosynthesis I (from photosynthesis): 3, 4
- sucrose degradation I (sucrose phosphotransferase): 3, 3
- sucrose degradation IV (sucrose phosphorylase): 3, 4
- formate assimilation into 5,10-methylenetetrahydrofolate: 3, 2
- reductive acetyl coenzyme A pathway I (homoacetogenic bacteria): 3, 2
- tRNA-uridine 2-thiolation (bacteria): 3, 4
- thiazole biosynthesis I (facultative anaerobic bacteria): 3, 5
- pyrimidine deoxyribonucleotides de novo biosynthesis II: 3, 4
- dTDP-4-O-demethyl-beta-L-noviose biosynthesis: 3, 4
- dTDP-L-daunosamine biosynthesis: 3, 4
- dTDP-L-rhamnose biosynthesis: 3, 4
- coenzyme A biosynthesis II (eukaryotic): 3, 3
- UTP and CTP de novo biosynthesis: 3, 4
- urea cycle: 3, 3
- L-proline biosynthesis II (from arginine): 3, 3
- adenosine ribonucleotides de novo biosynthesis: 3, 3
- anaerobic energy metabolism (invertebrates, cytosol): 3, 5
- 3-hydroxypropanoate/4-hydroxybutanate cycle: 3, 6
- L-lysine fermentation to acetate and butanoate: 3, 4
- pyruvate fermentation to acetate II: 3, 3
- 2-oxoisovalerate decarboxylation to isobutanoyl-CoA: 3, 3
- lipoate salvage II: 3, 4
- poly(ribitol phosphate) wall teichoic acid biosynthesis I (B. subtilis): 3, 3
- oleate biosynthesis IV (anaerobic): 3, 1
- (5Z)-dodecenoate biosynthesis II: 3, 4
- peptidoglycan biosynthesis II (staphylococci): 3, 5
- biotin-carboxyl carrier protein assembly: 3, 5
- fatty acid biosynthesis initiation I: 3, 4
- pentose phosphate pathway (partial): 3, 2
- photosynthetic 3-hydroxybutanoate biosynthesis (engineered): 3, 3
- 2-carboxy-1,4-naphthoquinol biosynthesis: 3, 3
- NAD de novo biosynthesis I (from aspartate): 3, 2
- CMP-legionaminate biosynthesis I: 2, 2
- UDP-N-acetyl-D-galactosamine biosynthesis III: 2, 3
- L-glutamate degradation V (via hydroxyglutarate): 2, 3
- mono-trans, poly-cis decaprenyl phosphate biosynthesis: 2, 2
- adenine salvage: 2, 2
- ketogenesis: 2, 3
- methylthiolincosamide biosynthesis: 2, 1
- L-methionine biosynthesis I: 2, 4
- 6-hydroxymethyl-dihydropterin diphosphate biosynthesis I: 2, 2
- 6-hydroxymethyl-dihydropterin diphosphate biosynthesis III (Chlamydia): 2, 2
- 6-hydroxymethyl-dihydropterin diphosphate biosynthesis IV (Plasmodium): 2, 2
- S-methyl-5-thio-alpha-D-ribose 1-phosphate degradation I: 2, 3
- drosopterin and aurodrosopterin biosynthesis: 2, 2
- tRNA-uridine 2-thiolation (yeast mitochondria): 2, 3
- allantoin degradation IV (anaerobic): 2, 2
- folate polyglutamylation: 2, 2
- CDP-diacylglycerol biosynthesis I: 2, 2
- glucosylglycerol biosynthesis: 2, 2
- L-Ndelta-acetylornithine biosynthesis: 2, 2
- L-ornithine biosynthesis II: 2, 2
- GDP-glucose biosynthesis: 2, 3
- glucose and glucose-1-phosphate degradation: 2, 3
- glycogen degradation I: 2, 3
- trehalose degradation I (low osmolarity): 2, 3
- trehalose degradation IV: 2, 3
- trehalose degradation V: 2, 3
- UDP-alpha-D-glucose biosynthesis I: 2, 2
- superpathway of glycolysis and the Entner-Doudoroff pathway: 2, 2
- glycolate and glyoxylate degradation I: 2, 2
- ribose phosphorylation: 2, 3
- tetrahydrofolate salvage from 5,10-methenyltetrahydrofolate: 2, 2
- mycolyl-arabinogalactan-peptidoglycan complex biosynthesis: 2, 2
- superpathway of UDP-glucose-derived O-antigen building blocks biosynthesis: 2, 2
- D-galactose detoxification: 2, 2
- nicotine degradation I (pyridine pathway): 2, 2
- methyl phomopsenoate biosynthesis: 2, 1
- methylglyoxal degradation III: 2, 2
- flavin biosynthesis IV (mammalian): 2, 1
- pyrimidine ribonucleosides salvage III: 2, 3
- pyridoxal 5'-phosphate biosynthesis I: 2, 3
- dTDP-3-acetamido-3,6-dideoxy-alpha-D-glucose biosynthesis: 2, 3
- dTDP-3-acetamido-alpha-D-fucose biosynthesis: 2, 3
- dTDP-6-deoxy-alpha-D-allose biosynthesis: 2, 3
- dTDP-D-beta-fucofuranose biosynthesis: 2, 3
- dTDP-D-desosamine biosynthesis: 2, 3
- dTDP-D-forosamine biosynthesis: 2, 3
- dTDP-D-olivose, dTDP-D-oliose and dTDP-D-mycarose biosynthesis: 2, 3
- dTDP-D-ravidosamine and dTDP-4-acetyl-D-ravidosamine biosynthesis: 2, 3
- dTDP-L-megosamine biosynthesis: 2, 3
- dTDP-L-mycarose biosynthesis: 2, 3
- dTDP-L-olivose biosynthesis: 2, 3
- dTDP-N-acetylthomosamine biosynthesis: 2, 3
- dTDP-N-acetylviosamine biosynthesis: 2, 3
- dTDP-alpha-D-mycaminose biosynthesis: 2, 3
- dTDP-beta-L-4-epi-vancosamine biosynthesis: 2, 3
- dTDP-beta-L-digitoxose biosynthesis: 2, 3
- guanosine deoxyribonucleotides de novo biosynthesis II: 2, 5
- 2'-deoxy-alpha-D-ribose 1-phosphate degradation: 2, 2
- adenosine deoxyribonucleotides de novo biosynthesis II: 2, 4
- pyrimidine ribonucleosides salvage I: 2, 1
- homocysteine and cysteine interconversion: 2, 4
- chorismate biosynthesis from 3-dehydroquinate: 2, 2
- L-citrulline degradation: 2, 2
- CMP phosphorylation: 2, 3
- cardiolipin biosynthesis I: 2, 3
- maltose degradation: 2, 2
- 3-dehydroquinate biosynthesis II (archaea): 2, 2
- L-homoserine biosynthesis: 2, 2
- L-methionine biosynthesis IV (archaea): 2, 2
- ectoine biosynthesis: 2, 2
- grixazone biosynthesis: 2, 2
- norspermidine biosynthesis: 2, 2
- spermidine biosynthesis II: 2, 2
- nitric oxide biosynthesis II (mammals): 2, 2
- L-arabinose degradation I: 2, 2
- aminopropanol phosphate biosynthesis II: 2, 2
- ethanol degradation I: 2, 3
- pyruvate fermentation to ethanol I: 2, 3
- pyruvate fermentation to ethanol III: 2, 3
- S-adenosyl-L-methionine cycle I: 2, 2
- autoinducer AI-2 biosynthesis I: 2, 2
- autoinducer AI-2 biosynthesis II (Vibrio): 2, 2
- pyruvate fermentation to (R)-acetoin I: 2, 2
- pyruvate fermentation to (R)-acetoin II: 2, 2
- pyruvate fermentation to (S)-acetoin: 2, 3
- acetate and ATP formation from acetyl-CoA I: 2, 2
- gallate degradation III (anaerobic): 2, 2
- methanogenesis from acetate: 2, 2
- pyruvate fermentation to acetate IV: 2, 2
- poly(glycerol phosphate) wall teichoic acid biosynthesis: 2, 2
- poly(ribitol phosphate) wall teichoic acid biosynthesis II (S. aureus): 2, 2
- di-trans,poly-cis-undecaprenyl phosphate biosynthesis: 2, 2
- 8-amino-7-oxononanoate biosynthesis I: 2, 1
- pyruvate decarboxylation to acetyl CoA: 2, 2
- 3-hydroxypropanoate cycle: 2, 4
- glyoxylate assimilation: 2, 4
- thiamine diphosphate biosynthesis III (Staphylococcus): 2, 2
- palmitoleate biosynthesis I (from (5Z)-dodec-5-enoate): 2, 1
- Entner-Doudoroff pathway III (semi-phosphorylative): 2, 2
- glutaminyl-tRNAgln biosynthesis via transamidation: 2, 3
- trans-zeatin biosynthesis: 2, 1
- L-homomethionine biosynthesis: 2, 3
- peptidoglycan cross-bridge biosynthesis II (E. faecium): 2, 2
- nickel cofactor biosynthesis: 2, 2
- poly(3-O-beta-D-glucopyranosyl-N-acetylgalactosamine 1-phosphate) wall teichoic acid biosynthesis: 2, 1
- D-xylose degradation I: 2, 3
- 4-amino-2-methyl-5-diphosphomethylpyrimidine biosynthesis (yeast): 2, 3
- hydroxymethylpyrimidine salvage: 2, 2
- L-cysteine biosynthesis IX (Trichomonas vaginalis): 2, 4
- L-serine biosynthesis I: 2, 4
- thiamine salvage II: 2, 2
- thiamine diphosphate biosynthesis IV (eukaryotes): 2, 2
- chitin biosynthesis: 2, 3
- starch biosynthesis: 2, 3
- NAD biosynthesis from 2-amino-3-carboxymuconate semialdehyde: 2, 2
- NAD salvage pathway I (PNC VI cycle): 2, 2
- NAD salvage pathway II (PNC IV cycle): 2, 2
- NAD salvage pathway V (PNC V cycle): 2, 2
- pyridine nucleotide cycling (plants): 2, 2
- formaldehyde oxidation VII (THF pathway): 2, 1
- pyruvate fermentation to lactate: 1, 4
- adenosine nucleotides degradation I: 1, 1
- inosine 5'-phosphate degradation: 1, 1
- L-gulonate degradation: 1, 1
- adenine and adenosine salvage III: 1, 1
- [2Fe-2S] iron-sulfur cluster biosynthesis: 1, 2
- ferrichrome A biosynthesis: 1, 1
- L-homocysteine biosynthesis: 1, 1
- tetrahydromethanopterin biosynthesis: 1, 1
- tetrahydrofolate biosynthesis: 1, 1
- 6-hydroxymethyl-dihydropterin diphosphate biosynthesis II (Methanocaldococcus): 1, 1
- 6-hydroxymethyl-dihydropterin diphosphate biosynthesis V (Pyrococcus): 1, 1
- beta-D-galactosaminyl-(1rarr3)-N-acetyl-alpha-D-galactosamine biosynthesis: 1, 1
- guanine and guanosine salvage: 1, 1
- guanine and guanosine salvage II: 1, 1
- guanosine nucleotides degradation II: 1, 1
- guanosine nucleotides degradation III: 1, 1
- erythro-tetrahydrobiopterin biosynthesis I: 1, 1
- erythro-tetrahydrobiopterin biosynthesis II: 1, 1
- preQ0 biosynthesis: 1, 1
- tetrahydromonapterin biosynthesis: 1, 1
- threo-tetrahydrobiopterin biosynthesis: 1, 1
- (3R)-linalool biosynthesis: 1, 1
- (3S)-linalool biosynthesis: 1, 1
- geranyl diphosphate biosynthesis: 1, 1
- ipsdienol biosynthesis: 1, 1
- linalool biosynthesis I: 1, 1
- viridicatumtoxin biosynthesis: 1, 1
- glycine betaine degradation I: 1, 1
- glycine betaine degradation II (mammalian): 1, 1
- glycine biosynthesis I: 1, 1
- photorespiration: 1, 1
- D-xylose degradation IV: 1, 1
- L-arabinose degradation IV: 1, 1
- glycerol degradation I: 1, 1
- glycerol degradation II: 1, 1
- glycerol degradation V: 1, 1
- ergothioneine biosynthesis I (bacteria): 1, 1
- glutathione biosynthesis: 1, 1
- homoglutathione biosynthesis: 1, 1
- glutathione-peroxide redox reactions: 1, 1
- trehalose degradation II (cytosolic): 1, 2
- NAD/NADP-NADH/NADPH cytosolic interconversion (yeast): 1, 1
- 2-O-alpha-mannosyl-D-glycerate degradation: 1, 1
- D-galactarate degradation I: 1, 1
- D-glucarate degradation I: 1, 1
- O-antigen building blocks biosynthesis (E. coli): 1, 1
- UDP-alpha-D-galactofuranose biosynthesis: 1, 1
- 4-aminobutanoate degradation I: 1, 1
- 4-aminobutanoate degradation II: 1, 1
- 4-aminobutanoate degradation III: 1, 1
- 4-aminobutanoate degradation V: 1, 1
- GABA shunt: 1, 1
- L-glutamate degradation IV: 1, 1
- Lipid A-core biosynthesis (E. coli K-12): 1, 1
- D-sorbitol degradation I: 1, 1
- mannitol cycle: 1, 1
- sucrose degradation VII (sucrose 3-dehydrogenase): 1, 1
- detoxification of reactive carbonyls in chloroplasts: 1, 1
- putrescine degradation II: 1, 1
- brassicicene C biosynthesis: 1, 1
- fusicoccin A biosynthesis: 1, 1
- geranylgeranyl diphosphate biosynthesis: 1, 1
- ophiobolin F biosynthesis: 1, 1
- paspaline biosynthesis: 1, 1
- plaunotol biosynthesis: 1, 1
- L-alanine biosynthesis III: 1, 2
- tRNA-uridine 2-thiolation (cytoplasmic): 1, 2
- tRNA-uridine 2-thiolation (mammalian mitochondria): 1, 2
- tRNA-uridine 2-thiolation (thermophilic bacteria): 1, 2
- L-alanine degradation II (to D-lactate): 1, 1
- vancomycin resistance I: 1, 1
- phosphatidate metabolism, as a signaling molecule: 1, 1
- guanosine deoxyribonucleotides de novo biosynthesis I: 1, 2
- 3-chlorotoluene degradation II: 1, 1
- adenosine deoxyribonucleotides de novo biosynthesis: 1, 1
- N6-L-threonylcarbamoyladenosine37-modified tRNA biosynthesis: 1, 1
- nucleoside and nucleotide degradation (archaea): 1, 1
- pyrimidine nucleobases salvage II: 1, 1
- 4-ethylphenol degradation (anaerobic): 1, 1
- bisphenol A degradation: 1, 1
- L-cysteine biosynthesis III (from L-homocysteine): 1, 1
- UTP and CTP dephosphorylation I: 1, 1
- UTP and CTP dephosphorylation II: 1, 1
- bile acids degradation: 1, 1
- glycocholate metabolism (bacteria): 1, 1
- guadinomine B biosynthesis: 1, 1
- lactose degradation III: 1, 1
- kojibiose degradation: 1, 1
- trehalose degradation III: 1, 1
- salicin biosynthesis: 1, 1
- salicortin biosynthesis: 1, 1
- toluene degradation to benzoate: 1, 1
- L-asparagine biosynthesis II: 1, 1
- L-arginine degradation V (arginine deiminase pathway): 1, 1
- superpathway of dTDP-glucose-derived O-antigen building blocks biosynthesis: 1, 1
- melibiose degradation: 1, 1
- allantoin degradation to ureidoglycolate II (ammonia producing): 1, 1
- acetaldehyde biosynthesis I: 1, 3
- chitin degradation to ethanol: 1, 3
- ethanol degradation II: 1, 3
- pyruvate fermentation to ethanol II: 1, 3
- L-alanine biosynthesis I: 1, 1
- L-alanine degradation I: 1, 1
- (aminomethyl)phosphonate degradation: 1, 1
- adenine and adenosine salvage I: 1, 1
- adenine and adenosine salvage II: 1, 1
- glyphosate degradation III: 1, 1
- menaquinol-6 biosynthesis: 1, 1
- L-cysteine biosynthesis I: 1, 1
- (R)- and (S)-3-hydroxybutanoate biosynthesis (engineered): 1, 2
- 2-methylpropene degradation: 1, 2
- acetoacetate degradation (to acetyl CoA): 1, 2
- acetyl-CoA fermentation to butanoate II: 1, 2
- crotonate fermentation (to acetate and cyclohexane carboxylate): 1, 2
- ethylmalonyl-CoA pathway: 1, 2
- glutaryl-CoA degradation: 1, 2
- isopropanol biosynthesis (engineered): 1, 2
- ketolysis: 1, 2
- methyl tert-butyl ether degradation: 1, 2
- polyhydroxybutanoate biosynthesis: 1, 2
- pyruvate fermentation to acetone: 1, 2
- pyruvate fermentation to butanoate: 1, 2
- pyruvate fermentation to butanol I: 1, 2
- pyruvate fermentation to butanol II (engineered): 1, 2
- pyruvate fermentation to hexanol (engineered): 1, 2
- L-valine biosynthesis: 1, 1
- pyruvate fermentation to isobutanol (engineered): 1, 1
- glycine degradation (Stickland reaction): 1, 1
- protein N-glycosylation (bacterial): 1, 1
- protein O-glycosylation (Neisseria): 1, 1
- 2-aminoethylphosphonate degradation I: 1, 1
- 2-hydroxypenta-2,4-dienoate degradation: 1, 1
- L-threonine degradation IV: 1, 1
- triethylamine degradation: 1, 1
- palmitate biosynthesis I (animals and fungi): 1, 2
- 5-oxo-L-proline metabolism: 1, 3
- gamma-glutamyl cycle: 1, 3
- triclosan resistance: 1, 1
- peptidoglycan biosynthesis IV (Enterococcus faecium): 1, 1
- fatty acid biosynthesis initiation II: 1, 1
- superpathway of fatty acid biosynthesis initiation (E. coli): 1, 1
- isopropylamine degradation: 1, 1
- clavulanate biosynthesis: 1, 1
- fatty acid elongation -- saturated: 1, 2
- C4 photosynthetic carbon assimilation cycle, NAD-ME type: 1, 3
- C4 photosynthetic carbon assimilation cycle, PEPCK type: 1, 3
- L-asparagine degradation III (mammalian): 1, 3
- L-aspartate biosynthesis: 1, 3
- L-aspartate degradation I: 1, 3
- L-aspartate degradation II: 1, 3
- L-glutamate degradation II: 1, 3
- partial TCA cycle (obligate autotrophs): 1, 3
- base-degraded thiamine salvage: 1, 1
- candicidin biosynthesis: 1, 2
- thiamine diphosphate biosynthesis II (Bacillus): 1, 1
- lipoate salvage I: 1, 3
- acetone degradation III (to propane-1,2-diol): 1, 1
- 1,4-dimethylbenzene degradation to 4-methylbenzoate: 1, 1
- 1,3-dimethylbenzene degradation to 3-methylbenzoate: 1, 1
- fatty acid biosynthesis (plant mitochondria): 1, 1
- mupirocin biosynthesis: 1, 1
- octanoyl-[acyl-carrier protein] biosynthesis (mitochondria, yeast): 1, 1
- superpathway of photosynthetic hydrogen production: 1, 1
- gondoate biosynthesis (anaerobic): 1, 1
- nitrate reduction VII (denitrification): 1, 1
- methanofuran biosynthesis: 1, 3
- thioredoxin pathway: 1, 1
- ethylene biosynthesis V (engineered): 1, 1
- cis-vaccenate biosynthesis: 1, 1
- 2-oxoglutarate decarboxylation to succinyl-CoA: 1, 1
- juvenile hormone III biosynthesis I: 1, 1
- sulfur reduction III: 1, 1
- tetrapyrrole biosynthesis I (from glutamate): 1, 1
- glutathione-mediated detoxification II: 1, 1
- L-selenocysteine biosynthesis I (bacteria): 1, 1
- L-selenocysteine biosynthesis II (archaea and eukaryotes): 1, 1
- L-tyrosine biosynthesis II: 1, 1
- alpha-diglucosyldiacylglycerol biosynthesis: 1, 1
- cis-zeatin biosynthesis: 1, 1
- L-valine degradation I: 1, 1
- L-leucine degradation I: 1, 1
- L-lysine biosynthesis IV: 1, 1
- L-lysine biosynthesis V: 1, 1
- L-lysine degradation II (L-pipecolate pathway): 1, 1
- L-lysine degradation V: 1, 1
- L-lysine degradation XI (mammalian): 1, 1
- galactitol degradation: 1, 1
- arsenate detoxification III (mycothiol): 1, 1
- anaerobic energy metabolism (invertebrates, mitochondrial): 1, 1
- pyruvate fermentation to acetate V: 1, 1
- superpathway of glycolysis, pyruvate dehydrogenase, TCA, and glyoxylate bypass: 1, 1
- ATP biosynthesis: 1, 3
- meso-butanediol biosynthesis I: 1, 2
- meso-butanediol biosynthesis II: 1, 1
- tabtoxinine-beta-lactam biosynthesis: 1, 1
- L-asparagine biosynthesis I: 1, 1
- methylglyoxal degradation IV: 1, 3
- methylglyoxal degradation V: 1, 3
- 3,6-anhydro-alpha-L-galactopyranose degradation: 1, 1
- 4-deoxy-L-threo-hex-4-enopyranuronate degradation: 1, 1
- nitrate reduction III (dissimilatory): 1, 3
- nitrate reduction IX (dissimilatory): 1, 3
- nitrate reduction VIII (dissimilatory): 1, 3
- phosphinothricin tripeptide biosynthesis: 1, 1
- homotaurine degradation: 1, 1
- NADH to cytochrome bd oxidase electron transfer I: 1, 2
- NADH to cytochrome bd oxidase electron transfer II: 1, 2
- pyruvate to cytochrome bd oxidase electron transfer: 1, 2
- succinate to cytochrome bd oxidase electron transfer: 1, 2
- L-isoleucine degradation I: 1, 1
- indole-3-acetate biosynthesis I: 1, 1
- indolmycin biosynthesis: 1, 1
- (R,R)-butanediol biosynthesis: 1, 1
- (R,R)-butanediol degradation: 1, 1
- L-ascorbate degradation I (bacterial, anaerobic): 1, 1
- L-ascorbate degradation II (bacterial, aerobic): 1, 1
- L-lyxose degradation: 1, 1
- 5,6-dimethylbenzimidazole biosynthesis I (aerobic): 1, 1
- roseoflavin biosynthesis: 1, 1
- nitrate reduction VIIIb (dissimilatory): 1, 2
- oleandomycin activation/inactivation: 1, 3
- D-arabitol degradation: 1, 2
- xylitol degradation: 1, 2
- pyrimidine ribonucleosides salvage II: 1, 2
- pyrimidine nucleobases salvage I: 1, 1
- UDP-alpha-D-galactose biosynthesis: 1, 1
- colanic acid building blocks biosynthesis: 1, 1
- dimethylsulfoniopropanoate biosynthesis III (algae): 1, 1
- ethylene biosynthesis III (microbes): 1, 1
- propane degradation I: 1, 3
- propane degradation II: 1, 3
- sucrose degradation V (sucrose alpha-glucosidase): 1, 2
- L-arginine degradation VI (arginase 2 pathway): 1, 1
- L-ornithine degradation II (Stickland reaction): 1, 1
- 4-amino-2-methyl-5-diphosphomethylpyrimidine biosynthesis: 1, 2
- hexaprenyl diphosphate biosynthesis: 1, 1
- PRPP biosynthesis: 1, 2
- heme b biosynthesis I (aerobic): 1, 1
- heme b biosynthesis II (anaerobic): 1, 1
- superpathway of heme b biosynthesis from uroporphyrinogen-III: 1, 1
- L-threonine biosynthesis: 1, 1
- L-threonine degradation II: 1, 1
- L-threonine degradation III (to methylglyoxal): 1, 1
- thiamine salvage III: 1, 1
- procollagen hydroxylation and glycosylation: 1, 1
- glycogen biosynthesis I (from ADP-D-Glucose): 1, 1
- glycogen biosynthesis III (from alpha-maltose 1-phosphate): 1, 1
- glycogen degradation II: 1, 1
- starch degradation III: 1, 1
- starch degradation V: 1, 1
- streptomycin biosynthesis: 1, 1
- L-arginine degradation II (AST pathway): 1, 1
- cardiolipin biosynthesis II: 1, 1
- cardiolipin biosynthesis III: 1, 1
- phosphatidylglycerol biosynthesis I (plastidic): 1, 1
- phosphatidylglycerol biosynthesis II (non-plastidic): 1, 1
- sulfoacetaldehyde degradation I: 1, 1
- sulfolactate degradation II: 1, 1
- (S,S)-butanediol biosynthesis: 1, 1
- (S,S)-butanediol degradation: 1, 1
- 1,5-anhydrofructose degradation: 1, 2
- D-sorbitol biosynthesis I: 1, 2
- GDP-mannose biosynthesis: 1, 2
- sucrose biosynthesis III: 1, 2
- phosphopantothenate biosynthesis I: 1, 1
- phosphopantothenate biosynthesis II: 1, 1
- superpathway of coenzyme A biosynthesis III (mammals): 1, 1
- fatty acid beta-oxidation I: 1, 1
- fatty acid beta-oxidation II (peroxisome): 1, 1
- fatty acid beta-oxidation VI (peroxisome): 1, 1
- methyl ketone biosynthesis (engineered): 1, 1
- 2'-deoxymugineic acid phytosiderophore biosynthesis: 1, 1
- L-methionine degradation I (to L-homocysteine): 1, 1
- S-adenosyl-L-methionine biosynthesis: 1, 1
- S-adenosyl-L-methionine cycle II: 1, 1
- ethylene biosynthesis I (plants): 1, 1
- 10,13-epoxy-11-methyl-octadecadienoate biosynthesis: 1, 1
- aliphatic glucosinolate biosynthesis, side chain elongation cycle: 1, 2
- peptidoglycan biosynthesis I (meso-diaminopimelate containing): 1, 1
- protein N-glycosylation (Haloferax volcanii): 1, 1
- L-methionine salvage from L-homocysteine: 1, 1
- S-methyl-L-methionine cycle: 1, 1
- S-methyl-5'-thioadenosine degradation I: 1, 1
- S-methyl-5'-thioadenosine degradation IV: 1, 1
- L-histidine degradation III: 1, 1
- L-leucine degradation IV (Stickland reaction): 1, 2